1261058.4 (emmamglass/Gardnerella_Pangenome): Arginine and proline metabolism
Organism: Gardnerella vaginalis JCP7276
14 reactions and 11 genes.
The model file names no subsystems; reactions are grouped by the subsystem or pathway that their identifiers have in BiGG, VMH, KEGG or MetaCyc, so a group may be only a fragment of its pathway.
Gene identifiers with a prefix, such as lagg:B0E33_10030, appear to be sequence matches in KEGG and can belong to other species.

1. 4-Guanidinobutanamide amidohydrolase, EC 3.5.1.4
   4-Guanidinobutanamide + H2O → 4-Guanidinobutanoate + NH3  (cytosol)
   Genes: lagg:B0E33_10030 or vei:Veis_0353

2. ATP-L-glutamate 5-phosphotransferase, EC 2.7.2.11
   ATP + L-Glutamate ⇌ L-Glutamyl 5-phosphate + ADP  (cytosol)
   Genes: gvg:HMPREF0421_20324

3. Glutamate-5-Semialdehyde Dehydrogenase, Glyoxysome, EC 1.2.1.41
   NADPH + H+ + L-Glutamyl 5-phosphate → L-Glutamate5-semialdehyde + NADP + Phosphate  (cytosol)
   Genes: gvh:HMPREF9231_0705

4. Acetyl-Coa:Putrescine N-Acetyltransferase, EC 2.3.1.57
   Putrescine + Acetyl-CoA → N-Acetylputrescine + CoA + H+  (cytosol)
   Genes: frf:LO80_03075

5. Amino-Acid N-Acetyltransferase, EC 2.3.1.1
   Acetyl-CoA + L-Glutamate → N-Acetyl-L-glutamate + CoA + H+  (cytosol)
   Genes: cig:E7741_00380

6. HPROa, EC 1.5.1.2
   trans-4-Hydroxy-L-proline + NAD ⇌ 3-Hydroxy-L-1-pyrroline-5-carboxylate + NADH + 2 H+  (cytosol)
   Genes: gvg:HMPREF0421_20704

7. L-hydroxyproline dehydrogenase (NADP), EC 1.5.1.2
   NADP + trans-4-Hydroxy-L-proline ⇌ NADPH + 2 H+ + 3-Hydroxy-L-1-pyrroline-5-carboxylate  (cytosol)
   Genes: gvg:HMPREF0421_20704

8. rxn05124, EC 1.4.3.-, 1.4.3.M3
   gamma-L-Glutamylputrescine + H2O + O2 → gamma-glutamyl-gamma-butyraldehyde + H2O2 + NH3  (cytosol)
   Genes: bac:BamMC406_5161

9. L-Arginine amidinohydrolase, EC 3.5.3.1
   L-Arginine + H2O ⇌ Ornithine + Urea  (cytosol)

10. L-Ornithine Ammonia-Lyase (Cyclizing; L-Proline-Forming), EC 4.3.1.12
   Ornithine → L-Proline + NH3  (cytosol)
   Genes: car:cauri_1343

11. rxn05776, EC 3.4.11.5
   L-Proline → H2O  (cytosol)
   Genes: rsa:RSal33209_1811

12. 1-pyrroline-5-carboxylate reductase, EC 1.5.1.2
   NADP + L-Proline ⇌ 1-Pyrroline-5-carboxylate + NADPH + 2 H+  (cytosol)
   Genes: gvg:HMPREF0421_20704

13. 1-pyrroline-5-carboxylate reductase, EC 1.5.1.2
   NAD + L-Proline ⇌ NADH + 2 H+ + 1-Pyrroline-5-carboxylate  (cytosol)
   Genes: gvg:HMPREF0421_20704

14. Proline Racemase, EC 5.1.1.4
   L-Proline → D-Proline  (cytosol)
   Genes: hdi:HDIA_0807